One subsystem of 400673.7 (emmamglass/PATHGENN), a genome-scale metabolic model of Legionella pneumophila str. Corby: 13 reactions and 18 genes.
The model file names no subsystems; reactions are grouped by the subsystem or pathway that their identifiers have in BiGG, VMH, KEGG or MetaCyc, so a group may be only a fragment of its pathway.
Identifiers like tch:CHITON_0767 are KEGG genes, often of other species, which seem to stand in for this genome's matching genes.

1. N-Succinyl-LL-2,6-diaminoheptanedioate amidohydrolase, EC 3.5.1.18
   N-Succinyl-L-2,6-diaminopimelate + H2O ⇌ Succinate + LL-2,6-Diaminopimelate  (cytosol)
   Genes: tch:CHITON_0767 or cma:Cmaq_0553 or lpm:LP6_0876

2. DAPE, EC 5.1.1.7
   LL-2,6-Diaminopimelate ⇌ meso-2,6-Diaminopimelate  (cytosol)
   Genes: lpc:LPC_2978

3. Udp-N-Acetylmuramoyl-L-Alanyl-D-Glutamate:(L)-Meso-2,6-Diaminoheptanedioate Gamma-Ligase (Adp-Forming), EC 6.3.2.13
   UDP-N-acetylmuramoyl-L-alanyl-D-glutamate + ATP + meso-2,6-Diaminopimelate → UDP-N-acetylmuramoyl-L-alanyl-D-gamma-glutamyl-meso-2-6-diaminopimelate + ADP + Phosphate + H+  (cytosol)
   Genes: smur:BWP33_05770 or lpc:LPC_2374

4. UDP-N-acetylmuramoyl-L-alanyl-D-glutamyl-meso-2,6-diaminopimeloyl-D-alanyl-D-alanine synthetase, EC 6.3.2.10, 6.3.2.15
   Ala-Ala + UDP-N-acetylmuramoyl-L-alanyl-D-gamma-glutamyl-meso-2-6-diaminopimelate + ATP ⇌ UDP-N-acetylmuramoyl-L-alanyl-D-glutamyl-6-carboxy-L-lysyl-D-alanyl- D-alanine + ADP + Phosphate + H+  (cytosol)
   Genes: halk:CUU95_12670 or hmo:HM1_1592 or lpp:lpp2671 or net:Neut_0908

5. DAP-decarboxylase, EC 4.1.1.20
   H+ + meso-2,6-Diaminopimelate → CO2 + L-Lysine  (cytosol)
   Genes: lpn:lpg1811

6. N6-(L-1,3-Dicarboxypropyl)-L-Lysine:Nad+ Oxidoreductase (L-Lysine-Forming), EC 1.5.1.7
   Saccharopine + H2O + NAD ⇌ NADH + 2-Oxoglutarate + L-Lysine + H+  (cytosol)
   Genes: bxe:Bxe_A1992

7. N-Succinyl-L-2,6-Diaminoheptanedioate:2-Oxoglutarate Amino-Transferase, EC 2.6.1.17
   2-Oxoglutarate + N-Succinyl-L-2,6-diaminopimelate ⇌ N-Succinyl-L-2-amino-6-oxopimelate + L-Glutamate  (cytosol)
   Genes: lpn:lpg2968

8. 2-Aminoadipic Aminotransferase, EC 2.6.1.39
   2-Oxoglutarate + L-2-Aminoadipate ⇌ 2-Oxoadipate + L-Glutamate  (cytosol)
   Genes: otk:C6570_02750

9. Succinyl-Coa:2,3,4,5-Tetrahydropyridine-2,6-Dicarboxylate N-Succinyltransferase, EC 2.3.1.117
   H2O + Succinyl-CoA + tetrahydrodipicolinate ⇌ N-Succinyl-L-2-amino-6-oxopimelate + CoA  (cytosol)
   Genes: lpc:LPC_2405

10. Ll-Dap Aminotransferase, EC 2.6.1.83
   2-Oxoglutarate + LL-2,6-Diaminopimelate → H2O + L-Glutamate + H+ + tetrahydrodipicolinate  (cytosol)
   Genes: slp:Slip_0851

11. (S)-2,3,4,5-tetrahydropyridine-2,6-dicarboxylate:NAD(P)+ oxidoreductase, EC 1.3.1.26
   tetrahydrodipicolinate + NAD ⇌ Dihydrodipicolinate + NADH + H+  (cytosol)
   Genes: lpc:LPC_0152

12. (S)-2,3,4,5-tetrahydropyridine-2,6-dicarboxylate:NAD(P)+ oxidoreductase, EC 1.3.1.26
   NADP + tetrahydrodipicolinate ⇌ NADPH + H+ + Dihydrodipicolinate  (cytosol)
   Genes: lpc:LPC_0152

13. LysW:L-2-aminoadipate ligase (ADP-forming), EC 6.3.2.-, 6.3.2.43
   C-terminal L-glutamo group(2-) + L-2-Aminoadipate + ATP ⇌ C-terminal-L-glutamyl-gamma-L-alpha-aminoadipate(3-) + ADP + Phosphate + H+  (cytosol)
   Genes: sula:BFU36_05140

Subsystem: Lysine biosynthesis